blankName (saracardoso/Metabolic_Models): Prostaglandin biosynthesis
Organism: Homo sapiens
61 reactions and 39 genes.

1. MAR01305, EC 1.14.99.1
   arachidonate + 2 O2 => prostaglandin G2  (endoplasmic reticulum)
   Genes: PTGS2 or PTGS1
   Evidence: PMID 4521806, 4776443 Closed in the default model.

2. MAR01307, EC 1.14.99.1
   2 H+ + prostaglandin G2 => H2O + prostaglandin H2  (endoplasmic reticulum)
   Genes: PTGS2 or PTGS1
   Evidence: PMID 4514999 Closed in the default model.

3. MAR01308, EC 5.3.99.4
   prostaglandin H2 => prostaglandin I2  (endoplasmic reticulum)
   Genes: PTGIS
   Evidence: PMID 15115769 Closed in the default model.

4. MAR01313, EC 5.3.99.5
   prostaglandin H2 => thromboxane A2  (endoplasmic reticulum)
   Genes: TBXAS1
   Evidence: PMID 7925341, 11465543

5. MAR01315
   H2O + thromboxane A2 => thromboxane B2  (endoplasmic reticulum) Closed in the default model.

6. MAR01310
   6-oxo-prostaglandin F1alpha => H2O + prostaglandin I2  (endoplasmic reticulum)
   Evidence: PMID 10534257 Closed in the default model.

7. NAD Dependent 11-Hydroxythromboxane B2 Dehydrogenase (MAR01317)
   11-dehydro-thromboxane B2 + H+ + NADH <=> NAD+ + thromboxane B2  (cytosol)

8. MAR01319
   6-oxo-prostaglandin E1 + H+ + NADH <=> 6-oxo-prostaglandin F1alpha + NAD+  (cytosol)

9. MAR01318
   6-oxo-prostaglandin F1alpha => H2O + prostaglandin I2  (cytosol) Closed in the default model.

10. MAR01320
   6-oxo-prostaglandin F1alpha + 2 H+ + 2 NADH <=> H2O + 2 NAD+ + prostaglandin F1alpha  (cytosol)

11. MAR01321, EC 4.2.1.-
   H2O + prostaglandin A2 => prostaglandin E2  (cytosol)
   Genes: RPP14 or SCARF2
   Evidence: PMID 10200320, 234423 Closed in the default model.

12. MAR01324
   H2O + prostaglandin B2 <=> prostaglandin E2  (cytosol)
   Evidence: PMID 11447235

13. MAR01341, EC 3.1.-.-
   H2O + prostaglandin-PGE2-glyceryl ester <=> glycerol + H+ + prostaglandin E2  (cytosol)
   Evidence: PMID 11447235

14. MAR01342, EC 3.1.-.-
   H2O + prostaglandin-PGE2-1-glyceryl ester <=> glycerol + H+ + prostaglandin E2  (cytosol)
   Evidence: PMID 11447235

15. MAR01343, EC 3.1.-.-
   H2O + prostaglandin-PGE2-3-glyceryl ester <=> glycerol + H+ + prostaglandin E2  (cytosol)
   Evidence: PMID 11447235

16. MAR01322, EC 5.3.-.-
   prostaglandin A2 => prostaglandin C2  (cytosol)
   Evidence: PMID 234423 Closed in the default model.

17. MAR01323, EC 5.3.3.9
   prostaglandin B2 => prostaglandin C2  (cytosol)
   Evidence: PMID 234423 Closed in the default model.

18. MAR01328
   15-keto-prostaglandin F2alpha + H+ + NADH <=> NAD+ + prostaglandin F2alpha  (cytosol)

19. MAR01325, EC 1.1.1.188
   NAD+ + prostaglandin F2alpha => H+ + NADH + prostaglandin H2  (cytosol)
   Genes: AKR1C3 Closed in the default model.

20. MAR01312, EC 5.3.99.3
   prostaglandin H2 => prostaglandin E2  (cytosol)
   Genes: PTGES3 or PTGES2 or PTGES
   Evidence: PMID 10922363 Closed in the default model.

21. MAR01330, EC 5.3.99.2
   prostaglandin H2 => prostaglandin D2  (cytosol)
   Genes: PTGDS or HPGDS Closed in the default model.

22. MAR01329, EC 1.1.1.188
   H+ + NADPH + prostaglandin D2 => NADP+ + prostaglandin F2alpha  (cytosol)
   Genes: AKR1C3 Closed in the default model.

23. MAR01326, EC 1.1.1.188
   NADP+ + prostaglandin F2alpha => H+ + NADPH + prostaglandin H2  (cytosol)
   Genes: AKR1C3
   Evidence: PMID 12543809, 7948008

24. MAR01339, EC 5.3.99.5
   12(S)-HHT + H+ + malonic-dialdehyde <=> prostaglandin H2  (cytosol)
   Genes: TBXAS1
   Evidence: PMID 6812567, 6440597, 11097184, 6440597

25. MAR01327, EC 1.1.1.184, 1.1.1.189
   NADP+ + prostaglandin F2alpha => H+ + NADPH + prostaglandin E2  (cytosol)
   Genes: DHRS4 or CBR1 or CBR3 or AKR1C3 Closed in the default model.

26. MAR01336
   15-dehydro-prostaglandin D2 + H+ + NADPH <=> NADP+ + prostaglandin D2  (cytosol)

27. MAR01338
   15-deoxy-delta-12,14-PGD2 + H2O <=> prostaglandin D2  (cytosol)

28. MAR01383
   9-deoxy-delta12-PGD2 + H2O <=> 2 H+ + prostaglandin D2  (cytosol)
   Evidence: PMID 9755286

29. MAR01333
   H2O + prostaglandin J2 <=> prostaglandin D2  (endoplasmic reticulum)
   Evidence: PMID 9755286, 10200320, 10200320, 11786541, 8521498, 8521498, 11786541

30. MAR01334
   15-deoxy-PGD2 + H2O => prostaglandin D2  (cytosol)
   Evidence: PMID 8521498, 11786541 Closed in the default model.

31. MAR01335
   delta-12-prostaglandin J2 + H2O => prostaglandin D2  (endoplasmic reticulum)
   Evidence: PMID 9755286 Closed in the default model.

32. MAR01337
   13,14-dihydro-15-keto-PGD2 <=> 15-dehydro-prostaglandin D2 + 2 H+  (cytosol)

33. MAR01344, EC 1.1.1.141
   15-oxo-prostaglandin E2-glyceryl ester + H+ + NADPH <=> NADP+ + prostaglandin-PGE2-glyceryl ester  (cytosol)
   Genes: HPGD

34. MAR01345
   H2O + prostaglandin-PGB2-glyceryl ester <=> prostaglandin-PGE2-glyceryl ester  (cytosol)
   Evidence: PMID 11447235

35. MAR01347, EC 3.5.1.99
   2-arachidonoylglycerol + H2O => arachidonate + glycerol + H+  (cytosol)
   Genes: FAAH
   Evidence: PMID 12023533, 11585048 Closed in the default model.

36. MAR01346, EC 3.5.1.99
   arachidonate + ethanolamine => anandamide + H2O  (cytosol)
   Genes: FAAH
   Evidence: PMID 11585048, 12023533, 12060782, 11585048

37. MAR01364
   arachidonate + O2- => 12-peroxy-(5Z,8Z,10E,14Z)-eicosatetraenoate + H+  (cytosol)
   Evidence: PMID 2123555

38. MAR01365
   12-peroxy-(5Z,8Z,10E,14Z)-eicosatetraenoate + ascorbate + O2 => 11,15-cyclo-12,14-cycloperoxy-8-hydroperoxy-(5Z,9E)-eicosadienoate + monodehydroascorbate  (cytosol)
   Evidence: PMID 2123555

39. MAR01366
   11,15-cyclo-12,14-cycloperoxy-8-hydroperoxy-(5Z,9E)-eicosadienoate + 4 H+ <=> 11,15-cyclo-8,12,14-trihydroxy-(5Z,9E)-eicosadienoic acid + H2O  (cytosol)
   Evidence: PMID 2123555

40. MAR01350, EC 1.14.99.1
   2-arachidonoylglycerol + O2 => 12-hydroperoxyeicosatetraenoate-glyceryl-ester  (cytosol)
   Genes: PTGS2 or PTGS1
   Evidence: PMID 12244105

41. MAR01370, EC 2.5.1.18
   GSH + prostaglandin A2 <=> S-(PGA2)-glutathione  (cytosol)
   Genes: MGST1 or GSTO2 or GSTP1 or MGST2 or GSTT2 or GSTZ1 or GSTT2B or GSTM1 or GSTM5 or GSTM3 or MGST3 or PTGES or GSTO1 or HPGDS or GSTM4 or GSTA4 or GSTA3 or GSTA5 or GSTK1 or GSTM2 or GSTA1 or GSTA2
   Evidence: PMID 9755286

42. MAR01374
   15-deoxy-delta-12,14-PGJ2 + H2O <=> delta-12-prostaglandin J2  (cytosol)

43. MAR01373
   delta-12-prostaglandin J2 <=> prostaglandin J2  (cytosol)

44. MAR01332
   H2O + prostaglandin J2 => prostaglandin D2  (cytosol)
   Evidence: PMID 9755286, 10200320, 10200320, 11786541, 8521498, 8521498, 11786541 Closed in the default model.

45. MAR01367, EC 1.1.1.188, 2.5.1.18
   GSH + prostaglandin J2 <=> S-(PGJ2)-glutathione  (cytosol)
   Genes: MGST1 or GSTO2 or GSTP1 or MGST2 or GSTT2 or GSTZ1 or GSTT2B or GSTM1 or GSTM5 or GSTM3 or MGST3 or PTGES or GSTO1 or HPGDS or GSTM4 or GSTA4 or GSTA3 or GSTA5 or AKR1C3 or GSTK1 or GSTM2 or GSTA1 or GSTA2
   Evidence: PMID 9755286, 9755286

46. MAR01379, EC 2.5.1.18
   delta-12-prostaglandin J2 + GSH <=> S-(9-deoxy-delta9,12-PGD2)-glutathione  (cytosol)
   Genes: MGST1 or GSTO2 or GSTP1 or MGST2 or GSTT2 or GSTZ1 or GSTT2B or GSTM1 or GSTM5 or GSTM3 or MGST3 or PTGES or GSTO1 or HPGDS or GSTM4 or GSTA4 or GSTA3 or GSTA5 or GSTK1 or GSTM2 or GSTA1 or GSTA2
   Evidence: PMID 9755286

47. MAR01382, EC 1.1.1.188
   H+ + NADPH + S-(9-deoxy-delta9,12-PGD2)-glutathione <=> NADP+ + S-(11-OH-9-deoxy-delta9,12-PGD2)-glutathione  (cytosol)
   Genes: AKR1C3
   Evidence: PMID 9755286

48. MAR01375
   15-deoxy-prostaglandin J2 + H2O => prostaglandin J2  (cytosol)
   Evidence: PMID 10200320, 8521498, 11786541 Closed in the default model.

49. MAR01376
   15-deoxy-prostaglandin J2 + H2O => delta-12-prostaglandin J2  (cytosol)
   Evidence: PMID 11786541, 8521498, 11786541, 8521498 Closed in the default model.

50. MAR01384, EC 2.5.1.18
   9-deoxy-delta12-PGD2 + GSH <=> S-(9-deoxy-delta12-PGD2)-glutathione  (cytosol)
   Genes: MGST1 or GSTO2 or GSTP1 or MGST2 or GSTT2 or GSTZ1 or GSTT2B or GSTM1 or GSTM5 or GSTM3 or MGST3 or PTGES or GSTO1 or HPGDS or GSTM4 or GSTA4 or GSTA3 or GSTA5 or GSTK1 or GSTM2 or GSTA1 or GSTA2
   Evidence: PMID 9755286

51. MAR01387, EC 1.1.1.188
   H+ + NADPH + S-(9-deoxy-delta12-PGD2)-glutathione <=> NADP+ + S-(11-hydroxy-9-deoxy-delta12-PGD2)-glutathione  (cytosol)
   Genes: AKR1C3
   Evidence: PMID 9755286

52. MAR01388, EC 1.13.11.33
   dihomo-gamma-linolenate + O2 => 15-HpETrE  (cytosol)
   Genes: ALOX15 or ALOX15B Closed in the default model.

53. MAR01389
   15(S)-HETrE + H2O => 15-HpETrE + 2 H+  (cytosol)
   Evidence: PMID 10617998, 1329675 Closed in the default model.

54. MAR01390, EC 1.14.99.1
   dihomo-gamma-linolenate + 2 O2 => prostaglandin G1  (cytosol)
   Genes: PTGS2 or PTGS1
   Evidence: PMID 9115911, 9732298 Closed in the default model.

55. MAR01391, EC 1.14.99.1
   dihomo-gamma-linolenate + 2 O2 => prostaglandin G1  (endoplasmic reticulum)
   Genes: PTGS2 or PTGS1
   Evidence: PMID 9115911, 9732298

56. MAR01393, EC 1.14.99.1
   2 H+ + prostaglandin G1 <=> H2O + prostaglandin H1  (endoplasmic reticulum)
   Genes: PTGS2 or PTGS1

57. MAR01395, EC 4.2.1.-
   H2O + prostaglandin A1 => prostaglandin E1  (cytosol)
   Genes: RPP14 or SCARF2
   Evidence: PMID 234423 Closed in the default model.

58. MAR01394, EC 5.3.99.3
   prostaglandin E1 => prostaglandin H1  (cytosol)
   Genes: PTGES3 or PTGES2 or PTGES
   Evidence: PMID 9732298, 9115911 Closed in the default model.

59. MAR01398, EC 2.5.1.18
   GSH + prostaglandin A1 <=> S-(PGA1)-glutathione  (cytosol)
   Genes: MGST1 or GSTO2 or GSTP1 or MGST2 or GSTT2 or GSTZ1 or GSTT2B or GSTM1 or GSTM5 or GSTM3 or MGST3 or PTGES or GSTO1 or HPGDS or GSTM4 or GSTA4 or GSTA3 or GSTA5 or GSTK1 or GSTM2 or GSTA1 or GSTA2
   Evidence: PMID 9755286

60. MAR01401, EC 5.3.3.9
   prostaglandin A1 => prostaglandin C1  (cytosol)
   Evidence: PMID 234423 Closed in the default model.

61. MAR01402, EC 5.3.3.9
   prostaglandin B1 => prostaglandin C1  (cytosol)
   Evidence: PMID 234423 Closed in the default model.